Pathway: Metabolic pathways - Moraxella catarrhalis 25239 (part 4 of 5)
KEGG pathway mcat01100
Organism: Moraxella catarrhalis 25239 (Prokaryotes > Bacteria > other Gammaproteobacteria > Moraxella)
Genes are placed on KEGG's reference pathway by orthology. The organism may not use every step.

## Proline metabolism (module M00972, partly present)
Step 1: L-Ornithine <=> L-Glutamate 5-semialdehyde. L-Ornithine + 2-Oxoglutarate <=> L-Glutamate 5-semialdehyde + L-Glutamate (R00667, EC 2.6.1.13). Catalysed by ornithine--oxo-acid transaminase: rocD2 (MC25239_00021).
Step 2: L-Glutamate 5-semialdehyde <=> (S)-1-Pyrroline-5-carboxylate. L-Glutamate 5-semialdehyde <=> (S)-1-Pyrroline-5-carboxylate + H2O (R03314). Non-enzymatic.
Step 3: (S)-1-Pyrroline-5-carboxylate <=> L-Proline. L-Proline + NAD+ <=> (S)-1-Pyrroline-5-carboxylate + NADH + H+ (R01248, EC 1.5.1.2). Catalysed by pyrroline-5-carboxylate reductase: proC (MC25239_01541). Alternatively: L-Proline + NADP+ <=> (S)-1-Pyrroline-5-carboxylate + NADPH + H+ (R01251, EC 1.5.1.2). Catalysed by pyrroline-5-carboxylate reductase: proC.
Step 4: L-Proline <=> (S)-1-Pyrroline-5-carboxylate. Reaction R01253 (putA), as in step 1 of module M00970.

## Adenine ribonucleotide degradation, AMP => Urate (module M00958, partly present)
Step 1: AMP <=> IMP. Reaction R00181. No gene is listed for this step.
Step 2: IMP <=> Inosine. IMP + H2O <=> Inosine + Orthophosphate (R01126, EC 3.1.3.5). Catalysed by 5'-nucleotidase: MC25239_00339.
Step 3: From the substrate of step 1: AMP <=> Adenosine. AMP + H2O <=> Adenosine + Orthophosphate (R00183, EC 3.1.3.5). Catalysed by 5'-nucleotidase: MC25239_00339.
Step 4: Adenosine <=> Inosine. Adenosine + H2O <=> Inosine + Ammonia (R01560, EC 3.5.4.4). Catalysed by purine-nucleoside/S-methyl-5'-thioadenosine phosphorylase / adenosine deaminase: yfiH (MC25239_01037).
Step 5: Inosine <=> Hypoxanthine. Inosine + Orthophosphate <=> Hypoxanthine + alpha-D-Ribose 1-phosphate (R01863, EC 2.4.2.1). Catalysed by purine-nucleoside/S-methyl-5'-thioadenosine phosphorylase / adenosine deaminase: yfiH.
Step 6: Hypoxanthine <=> Xanthine. Reaction R01768 or R01769. No gene is listed for this step.
Step 7: Xanthine <=> Urate. Reaction R02103 or R02107. No gene is listed for this step.

## Tyrosine biosynthesis, chorismate => HPP => tyrosine (module M00025, partly present)
Step 1: Chorismate <=> Prephenate. Reaction R01715 (pheA), as in step 1 of module M00024.
Step 2: Prephenate <=> 3-(4-Hydroxyphenyl)pyruvate. Prephenate + NAD+ <=> 3-(4-Hydroxyphenyl)pyruvate + CO2 + NADH + H+ (R01728, EC 1.3.1.12). Catalysed by cyclohexadieny/prephenate dehydrogenase / 3-phosphoshikimate 1-carboxyvinyltransferase: aroA.
Step 3: 3-(4-Hydroxyphenyl)pyruvate <=> L-Tyrosine. L-Tyrosine + 2-Oxoglutarate <=> 3-(4-Hydroxyphenyl)pyruvate + L-Glutamate (R00734, EC 2.6.1.57, 2.6.1.9). Catalysed by histidinol-phosphate aminotransferase: hisC; aromatic-amino-acid transaminase: tyrB.

## Methionine degradation (module M00035, partly present)
Step 1: L-Methionine <=> S-Adenosyl-L-methionine. Orthophosphate + Diphosphate + S-Adenosyl-L-methionine <=> ATP + L-Methionine + H2O (R00177, EC 2.5.1.6). Catalysed by S-adenosylmethionine synthetase: metK (MC25239_00639).
Step 2: S-Adenosyl-L-methionine <=> S-Adenosyl-L-homocysteine. S-Adenosyl-L-methionine + DNA cytosine <=> S-Adenosyl-L-homocysteine + 5-Methylcytosine in DNA (R04858, EC 2.1.1.37). Catalysed by DNA (cytosine-5)-methyltransferase 1: hpaIIM (MC25239_00017).
Step 3: S-Adenosyl-L-homocysteine <=> L-Homocysteine. S-Adenosyl-L-homocysteine + H2O <=> Adenosine + L-Homocysteine (R00192, EC 3.13.2.1). Catalysed by adenosylhomocysteinase: ahcY (MC25239_00666).
Step 4: L-Serine + L-Homocysteine <=> L-Cystathionine. Reaction R01290. No gene is listed for this step.

## C1-unit interconversion, prokaryotes (module M00140, partly present)
Step 1: Tetrahydrofolate <=> 5,10-Methylenetetrahydrofolate. 5,10-Methylenetetrahydrofolate + Glycine + H2O <=> Tetrahydrofolate + L-Serine (R00945, EC 2.1.2.1). Catalysed by glycine hydroxymethyltransferase: glyA2 (MC25239_01550).
Step 2: 5,10-Methylenetetrahydrofolate <=> 5,10-Methenyltetrahydrofolate. 5,10-Methylenetetrahydrofolate + NADP+ <=> 5,10-Methenyltetrahydrofolate + NADPH (R01220, EC 1.5.1.5). Catalysed by methylenetetrahydrofolate dehydrogenase (NADP+) / methenyltetrahydrofolate cyclohydrolase: folD (MC25239_01031).
Step 3: 5,10-Methenyltetrahydrofolate <=> 10-Formyltetrahydrofolate. 5,10-Methenyltetrahydrofolate + H2O <=> 10-Formyltetrahydrofolate + H+ (R01655, EC 3.5.4.9). Catalysed by methylenetetrahydrofolate dehydrogenase (NADP+) / methenyltetrahydrofolate cyclohydrolase: folD.
Step 4: 10-Formyltetrahydrofolate <=> Tetrahydrofolate. Reaction R00943. No gene is listed for this step.

## Isoleucine biosynthesis, pyruvate => 2-oxobutanoate (module M00535, partly present)
Step 1: Pyruvate <=> (R)-2-Methylmalate. Reaction R07399. No gene is listed for this step.
Step 2: (R)-2-Methylmalate <=> 2-Methylmaleate. (R)-2-Methylmalate <=> 2-Methylmaleate + H2O (R03896, EC 4.2.1.35). Catalysed by 3-isopropylmalate/(R)-2-methylmalate dehydratase large subunit: leuC; 3-isopropylmalate/(R)-2-methylmalate dehydratase small subunit: leuD1.
Step 3: 2-Methylmaleate <=> D-erythro-3-Methylmalate. 2-Methylmaleate + H2O <=> D-erythro-3-Methylmalate (R03898, EC 4.2.1.35). Catalysed by 3-isopropylmalate/(R)-2-methylmalate dehydratase large subunit: leuC; 3-isopropylmalate/(R)-2-methylmalate dehydratase small subunit: leuD1.
Step 4: D-erythro-3-Methylmalate <=> 2-Oxobutanoate. 2-Oxobutanoate + CO2 + NADH + H+ <=> D-erythro-3-Methylmalate + NAD+ (R00994, EC 1.1.1.85). Catalysed by 3-isopropylmalate dehydrogenase: leuB.

## Fatty acid biosynthesis, initiation (module M00082, partly present)
Step 1: Acetyl-CoA <=> Malonyl-CoA. ATP + Acetyl-CoA + HCO3- <=> ADP + Orthophosphate + Malonyl-CoA (R00742, EC 6.4.1.2). Catalysed by acetyl-CoA carboxylase, biotin carboxylase subunit: accC (MC25239_00846); acetyl-CoA carboxylase carboxyl transferase subunit alpha: accA (MC25239_01543); acetyl-CoA carboxylase carboxyl transferase subunit beta: accD (MC25239_01378); acetyl-CoA carboxylase biotin carboxyl carrier protein: accB (MC25239_00847).
Step 2: Malonyl-CoA <=> Malonyl-[acyl-carrier protein]. Malonyl-CoA + Acyl-carrier protein <=> CoA + Malonyl-[acyl-carrier protein] (R01626, EC 2.3.1.39). Catalysed by [acyl-carrier-protein] S-malonyltransferase: fabD (MC25239_01485).
Step 3: From the substrate of step 1: Acetyl-CoA <=> Acetyl-[acyl-carrier protein]. Reaction R01624. No gene is listed for this step.
Step 4: Acetyl-[acyl-carrier protein] + Malonyl-[acyl-carrier protein] <=> Acetoacetyl-[acp]. Reaction R04355 (fabB, fabF), as in step 1 of module M00083.

## Thiamine salvage pathway, HMP/HET => TMP (module M00899, partly present)
Step 1: 5-(2-Hydroxyethyl)-4-methylthiazole <=> 4-Methyl-5-(2-phosphooxyethyl)thiazole. Reaction R04448. No gene is listed for this step.
Step 2: New starting compound: 4-Amino-5-hydroxymethyl-2-methylpyrimidine <=> 4-Amino-2-methyl-5-(phosphooxymethyl)pyrimidine. ATP + 4-Amino-5-hydroxymethyl-2-methylpyrimidine <=> ADP + 4-Amino-2-methyl-5-(phosphooxymethyl)pyrimidine (R03471, EC 2.7.1.49). Catalysed by hydroxymethylpyrimidine/phosphomethylpyrimidine kinase: thiD.
Step 3: 4-Amino-2-methyl-5-(phosphooxymethyl)pyrimidine <=> 4-Amino-5-hydroxymethyl-2-methylpyrimidine diphosphate. Reaction R04509 (thiD), as in step 7 of module M00127.
Step 4: 4-Amino-5-hydroxymethyl-2-methylpyrimidine diphosphate + 4-Methyl-5-(2-phosphooxyethyl)thiazole <=> Thiamin monophosphate. 4-Amino-5-hydroxymethyl-2-methylpyrimidine diphosphate + 4-Methyl-5-(2-phosphooxyethyl)thiazole <=> Diphosphate + Thiamin monophosphate (R03223, EC 2.5.1.3). Catalysed by thiamine-phosphate pyrophosphorylase: thiE.

## C10-C20 isoprenoid biosynthesis, bacteria (module M00364, partly present)
Step 1: Dimethylallyl diphosphate + Isopentenyl diphosphate <=> Geranyl diphosphate. Dimethylallyl diphosphate + Isopentenyl diphosphate <=> Diphosphate + Geranyl diphosphate (R01658, EC 2.5.1.1). Catalysed by farnesyl diphosphate synthase: ispA (MC25239_01465).
Step 2: Geranyl diphosphate + Isopentenyl diphosphate <=> trans,trans-Farnesyl diphosphate. Geranyl diphosphate + Isopentenyl diphosphate <=> Diphosphate + trans,trans-Farnesyl diphosphate (R02003, EC 2.5.1.10). Catalysed by farnesyl diphosphate synthase: ispA.
Step 3: trans,trans-Farnesyl diphosphate + Isopentenyl diphosphate <=> Geranylgeranyl diphosphate. Reaction R02061. No gene is listed for this step.

## Guanine ribonucleotide degradation, GMP => Urate (module M00959, partly present)
Step 1: GMP <=> Guanosine. GMP + H2O <=> Guanosine + Orthophosphate (R01227, EC 3.1.3.5). Catalysed by 5'-nucleotidase: MC25239_00339.
Step 2: Guanosine <=> Guanine. Guanosine + Orthophosphate <=> Guanine + alpha-D-Ribose 1-phosphate (R02147, EC 2.4.2.1). Catalysed by purine-nucleoside/S-methyl-5'-thioadenosine phosphorylase / adenosine deaminase: yfiH.
Step 3: Guanine <=> Xanthine. Reaction R01676. No gene is listed for this step.
Step 4: Xanthine <=> Urate. Reaction R02103 or R02107. No gene is listed for this step.

## Further reactions
  3-Hydroxypropionyl-CoA <=> Propenoyl-CoA. 3-Hydroxypropionyl-CoA <=> Propenoyl-CoA + H2O (R03045, EC 4.2.1.17). Catalysed by 3-hydroxyacyl-CoA dehydrogenase / enoyl-CoA hydratase / 3-hydroxybutyryl-CoA epimerase / enoyl-CoA isomerase: fadB.
  (3S)-Citramalyl-CoA <=> Acetyl-CoA + Pyruvate (R00237, EC 4.1.3.25). Catalysed by (S)-citramalyl-CoA lyase: mcl2 (MC25239_00424).
  3-Oxo-OPC8-CoA <=> OPC6-CoA. OPC6-CoA + Acetyl-CoA <=> CoA + 3-Oxo-OPC8-CoA (R07891, EC 2.3.1.16). Catalysed by acetyl-CoA acyltransferase: fadA.
  3-Oxo-OPC6-CoA <=> OPC4-CoA. OPC4-CoA + Acetyl-CoA <=> CoA + 3-Oxo-OPC6-CoA (R07895, EC 2.3.1.16). Catalysed by acetyl-CoA acyltransferase: fadA.
  3-Oxo-OPC4-CoA <=> (+)-7-Isojasmonic acid CoA. (+)-7-Isojasmonic acid CoA + Acetyl-CoA <=> CoA + 3-Oxo-OPC4-CoA (R07899, EC 2.3.1.16). Catalysed by acetyl-CoA acyltransferase: fadA.
  Pyruvate <=> Phosphoenolpyruvate. ATP + Pyruvate + H2O <=> AMP + Phosphoenolpyruvate + Orthophosphate (R00199, EC 2.7.9.2). Catalysed by pyruvate, water dikinase: ppsA (MC25239_01082).
  2-Oxoglutarate <=> L-Glutamate. L-Glutamate + NADP+ + H2O <=> 2-Oxoglutarate + Ammonia + NADPH + H+ (R00248, EC 1.4.1.4). Catalysed by glutamate dehydrogenase (NADP+): gdhA (MC25239_00458).
  5'-Methylthioadenosine <=> S-Methyl-5-thio-D-ribose 1-phosphate. 5'-Methylthioadenosine + Orthophosphate <=> Adenine + S-Methyl-5-thio-D-ribose 1-phosphate (R01402, EC 2.4.2.28). Catalysed by purine-nucleoside/S-methyl-5'-thioadenosine phosphorylase / adenosine deaminase: yfiH.
  4-Methylthio-2-oxobutanoic acid <=> L-Methionine. 4-Methylthio-2-oxobutanoic acid + L-Glutamate <=> L-Methionine + 2-Oxoglutarate (R07396, EC 2.6.1.57). Catalysed by aromatic-amino-acid transaminase: tyrB.
  5-Oxopentanoate <=> Glutarate. 5-Oxopentanoate + NAD+ + H2O <=> Glutarate + NADH + H+ (R02401, EC 1.2.1.20). Catalysed by succinate-semialdehyde dehydrogenase / glutarate-semialdehyde dehydrogenase: gabD (MC25239_00801).
  Hydroxypyruvate <=> D-Glycerate. D-Glycerate + NAD+ <=> Hydroxypyruvate + NADH + H+ (R01388, EC 1.1.1.29). Catalysed by glycerate dehydrogenase: MC25239_01463.
  2-Phosphoglycolate <=> Glycolate. 2-Phosphoglycolate + H2O <=> Glycolate + Orthophosphate (R01334, EC 3.1.3.18). Catalysed by phosphoglycolate phosphatase: gph_1 (MC25239_00384).
  Demethylmenaquinol <=> Menaquinol. Demethylmenaquinol + S-Adenosyl-L-methionine <=> Menaquinol + S-Adenosyl-L-homocysteine (R09736, EC 2.1.1.163). Catalysed by demethylmenaquinone methyltransferase / 2-methoxy-6-polyprenyl-1,4-benzoquinol methylase: ubiE.
  UDP-glucose <=> UDP-glucuronate. UDP-glucose + H2O + 2 NAD+ <=> UDP-glucuronate + 2 NADH + 2 H+ (R00286, EC 1.1.1.22). Catalysed by UDPglucose 6-dehydrogenase: ywqF (MC25239_01720).
  5-Carboxy-2-pentenoyl-CoA <=> (3S)-3-Hydroxyadipyl-CoA. 5-Carboxy-2-pentenoyl-CoA + H2O <=> (3S)-3-Hydroxyadipyl-CoA (R06942, EC 4.2.1.17). Catalysed by 3-hydroxyacyl-CoA dehydrogenase / enoyl-CoA hydratase / 3-hydroxybutyryl-CoA epimerase / enoyl-CoA isomerase: fadB.
  (3S)-3-Hydroxyadipyl-CoA <=> 3-Oxoadipyl-CoA. (3S)-3-Hydroxyadipyl-CoA + NAD+ <=> 3-Oxoadipyl-CoA + NADH + H+ (R06941, EC 1.1.1.35). Catalysed by 3-hydroxyacyl-CoA dehydrogenase / enoyl-CoA hydratase / 3-hydroxybutyryl-CoA epimerase / enoyl-CoA isomerase: fadB.
  3-Oxoadipyl-CoA <=> Succinyl-CoA. Succinyl-CoA + Acetyl-CoA <=> CoA + 3-Oxoadipyl-CoA (R00829, EC 2.3.1.16). Catalysed by acetyl-CoA acyltransferase: fadA.
  Coproporphyrin III <=> Fe-coproporphyrin III. Fe-coproporphyrin III + 2 H+ <=> Coproporphyrin III + Fe2+ (R11329, EC 4.99.1.9). Catalysed by protoporphyrin/coproporphyrin ferrochelatase: hemH.
  L-Leucine <=> 4-Methyl-2-oxopentanoate. L-Leucine + 2-Oxoglutarate <=> 4-Methyl-2-oxopentanoate + L-Glutamate (R01090, EC 2.6.1.42). Catalysed by branched-chain amino acid aminotransferase: ilvE.
  D-Mannose 6-phosphate <=> D-Mannose 1-phosphate (R01818, EC 5.4.2.8). Catalysed by phosphomannomutase: algC (MC25239_01748).
  Pyruvate <=> L-Alanine. L-Alanine + 2-Oxoglutarate <=> Pyruvate + L-Glutamate (R00258, EC 2.6.1.2). Catalysed by alanine-synthesizing transaminase: aspC (MC25239_01104).
  L-Glutamate <=> N-Acetyl-L-glutamate. Acetyl-CoA + L-Glutamate <=> CoA + N-Acetyl-L-glutamate (R00259, EC 2.3.1.1). Catalysed by amino-acid N-acetyltransferase: argA (MC25239_00153).
  N-Acetyl-L-glutamate <=> N-Acetyl-L-glutamate 5-phosphate. ATP + N-Acetyl-L-glutamate <=> ADP + N-Acetyl-L-glutamate 5-phosphate (R02649, EC 2.7.2.8). Catalysed by acetylglutamate kinase: argB (MC25239_01232).
  Anthraniloyl-CoA <=> 2-Methylquinolin-4-ol. Anthraniloyl-CoA + 2 Malonyl-CoA <=> 2-Methylquinolin-4-ol + 3 CO2 + 3 CoA (R12049, EC 2.3.1.-). Catalysed by acyl carrier protein: acpP (MC25239_01483).
  Indoleglycerol phosphate <=> Indole. Indoleglycerol phosphate <=> Indole + D-Glyceraldehyde 3-phosphate (R02340, EC 4.2.1.20). Catalysed by tryptophan synthase alpha chain: trpA; tryptophan synthase beta chain: trpB.
  D-Glucose 1-phosphate <=> UDP-glucose. UTP + D-Glucose 1-phosphate <=> Diphosphate + UDP-glucose (R00289, EC 2.7.7.9). Catalysed by UTP--glucose-1-phosphate uridylyltransferase: galU (MC25239_01722).
  Thiamin monophosphate <=> Thiamine. Thiamin monophosphate + H2O <=> Thiamine + Orthophosphate (R02135, EC 3.1.3.100). Catalysed by ribosome biogenesis GTPase / thiamine phosphate phosphatase: rsgA (MC25239_01227).
  L-Threonine <=> 2-Oxobutanoate. L-Threonine <=> 2-Oxobutanoate + Ammonia (R00996, EC 4.3.1.19). Catalysed by threonine dehydratase: ilvA (MC25239_00708).
  7,8-Dihydroneopterin 3'-triphosphate <=> 6-Pyruvoyltetrahydropterin. 7,8-Dihydroneopterin 3'-triphosphate <=> 6-Pyruvoyltetrahydropterin + Triphosphate (R04286, EC 4.2.3.12). Catalysed by 6-pyruvoyltetrahydropterin/6-carboxytetrahydropterin synthase: MC25239_00908.
  Ammonia <=> L-Glutamine. ATP + L-Glutamate + Ammonia <=> ADP + Orthophosphate + L-Glutamine (R00253, EC 6.3.1.2). Catalysed by glutamine synthetase: glnA (MC25239_01069).
  (2R)-3-Sulfolactate <=> 3-Sulfopyruvate. (2R)-3-Sulfolactate + NAD+ <=> 3-Sulfopyruvate + NADH + H+ (R07136, EC 1.1.1.37). Catalysed by malate dehydrogenase: mdh.
  L-Aspartate 4-semialdehyde <=> L-2,4-Diaminobutanoate. L-Glutamate + L-Aspartate 4-semialdehyde <=> 2-Oxoglutarate + L-2,4-Diaminobutanoate (R06977, EC 2.6.1.76). Catalysed by diaminobutyrate-2-oxoglutarate transaminase: dat (MC25239_00379).
  4-Fumarylacetoacetate <=> Acetoacetate + Fumarate. Acetoacetate + Fumarate <=> 4-Fumarylacetoacetate + H2O (R01364, EC 3.7.1.2). Catalysed by fumarylacetoacetate (FAA) hydrolase: MC25239_00819.
  1-Dephospho-KDO2-lipid A <=> 1-PEtN-KDO2-lipid A. Phosphatidylethanolamine + 1-Dephospho-KDO2-lipid A <=> Diacylglycerol + 1-PEtN-KDO2-lipid A (R12202, EC 2.7.8.43). Catalysed by lipid A ethanolaminephosphotransferase: eptA (MC25239_01256).
  Uracil <=> (Z)-3-Ureidoacrylate peracid. Uracil + Reduced FMN + Oxygen <=> (Z)-3-Ureidoacrylate peracid + FMN (R09936, EC 1.14.99.46). Catalysed by flavin reductase: rutF (MC25239_01426).
  L-Serine <=> Pyruvate. L-Serine <=> Pyruvate + Ammonia (R00220, EC 4.3.1.17, 4.3.1.19). Catalysed by L-serine dehydratase: sdaA (MC25239_01029); threonine dehydratase: ilvA.
  8-Amino-7-(carboxyamino)nonanoate <=> Dethiobiotin. 8-Amino-7-(carboxyamino)nonanoate + ATP <=> Dethiobiotin + ADP + Orthophosphate (R12934, EC 6.3.3.3). Catalysed by dethiobiotin synthetase: bioD1.
  1D-myo-Inositol 3-phosphate <=> myo-Inositol. 1D-myo-Inositol 3-phosphate + H2O <=> myo-Inositol + Orthophosphate (R01187, EC 3.1.3.25). Catalysed by myo-inositol-1(or 4)-monophosphatase: suhB (MC25239_01366).
  (S)-Malate <=> Pyruvate + CO2. (S)-Malate + NADP+ <=> Pyruvate + CO2 + NADPH + H+ (R00216, EC 1.1.1.40). Catalysed by malate dehydrogenase (oxaloacetate-decarboxylating)(NADP+): maeB (MC25239_00471).
  Sulfate <=> Adenylyl sulfate. ATP + Sulfate <=> Diphosphate + Adenylyl sulfate (R00529, EC 2.7.7.4). Catalysed by sulfate adenylyltransferase subunit 1: cysNC (MC25239_00135); sulfate adenylyltransferase subunit 2: cysD (MC25239_00134).
  3'-Phosphoadenylyl sulfate <=> Sulfite. Thioredoxin + 3'-Phosphoadenylyl sulfate <=> Thioredoxin disulfide + Sulfite + Adenosine 3',5'-bisphosphate (R02021, EC 1.8.4.8). Catalysed by phosphoadenosine phosphosulfate reductase: cysH (MC25239_00133).
  Sulfite <=> Hydrogen sulfide. Hydrogen sulfide + 3 NADP+ + 3 H2O <=> Sulfite + 3 NADPH + 3 H+ (R00858, EC 1.8.1.2). Catalysed by sulfite reductase (NADPH) hemoprotein beta-component: sir (MC25239_01105).
  UDP-alpha-D-galactose <=> UDP-glucose. UDP-glucose <=> UDP-alpha-D-galactose (R00291, EC 5.1.3.2). Catalysed by UDP-glucose 4-epimerase: galE (MC25239_01716).
  sn-Glycerol 3-phosphate <=> 1-Acyl-sn-glycerol 3-phosphate. sn-Glycerol 3-phosphate + Acyl-CoA <=> 1-Acyl-sn-glycerol 3-phosphate + CoA (R00851, EC 2.3.1.15). Catalysed by glycerol-3-phosphate O-acyltransferase: plsB (MC25239_01723).
  1,2-Diacyl-sn-glycerol <=> Triacylglycerol. Triacylglycerol + CoA <=> 1,2-Diacyl-sn-glycerol + Acyl-CoA (R02251, EC 2.3.1.20). Catalysed by wax synthase / diacylglycerol O-acyltransferase: wax-dgaT (MC25239_01357).
  3-(Methylthio)propanoyl-CoA <=> 3-(Methylthio)acryloyl-CoA. 3-(Methylthio)propanoyl-CoA + Acceptor <=> 3-(Methylthio)acryloyl-CoA + Reduced acceptor (R11130, EC 1.3.99.41). Catalysed by 3-(methylsulfanyl)propanoyl-CoA dehydrogenase: MC25239_00255.
  Succinate semialdehyde <=> Succinate. Succinate semialdehyde + NAD+ + H2O <=> Succinate + NADH + H+ (R00713, EC 1.2.1.16). Catalysed by succinate-semialdehyde dehydrogenase / glutarate-semialdehyde dehydrogenase: gabD.
  Succinate semialdehyde <=> Succinate. Succinate semialdehyde + NADP+ + H2O <=> Succinate + NADPH + H+ (R00714, EC 1.2.1.16, 1.2.1.79). Catalysed by succinate-semialdehyde dehydrogenase / glutarate-semialdehyde dehydrogenase: gabD.
  L-Arogenate <=> L-Phenylalanine. L-Arogenate <=> L-Phenylalanine + H2O + CO2 (R00691, EC 4.2.1.51). Catalysed by chorismate mutase / prephenate dehydratase: pheA.
  Nitrate <=> Nitrite. Nitrate + Hydroquinone <=> Nitrite + Quinone + H2O (R09497, EC 1.7.5.1). Catalysed by nitrate reductase / nitrite oxidoreductase, alpha subunit: narG; nitrate reductase / nitrite oxidoreductase, beta subunit: narH; nitrate reductase gamma subunit: narV.
  Hexadecanoic acid <=> Palmitoyl-CoA. ATP + Hexadecanoic acid + CoA <=> AMP + Palmitoyl-CoA + Diphosphate (R01280, EC 6.2.1.3). Catalysed by long-chain-fatty-acid---CoA ligase: fadD_1 (MC25239_01346), fadD_2 (MC25239_01347).
  Ubiquinone + NADH + H+ => Ubiquinol + NAD+. Ubiquinone + NADH + H+ + 4 H+ <=> Ubiquinol + NAD+ + 4 H+ (R11945, EC 7.1.1.2). Catalysed by NADH-quinone oxidoreductase subunit A: ndhC (MC25239_00680); NADH-quinone oxidoreductase subunit B: nuoB (MC25239_00682); NADH-quinone oxidoreductase subunit E: nuoE (MC25239_00687); NADH-quinone oxidoreductase subunit F: nuoF (MC25239_00688); NADH-quinone oxidoreductase subunit G: nuoG (MC25239_00689); NADH-quinone oxidoreductase subunit H: nuoH (MC25239_00690); NADH-quinone oxidoreductase subunit I: nuoI (MC25239_00691); NADH-quinone oxidoreductase subunit J: nuoJ (MC25239_00692); NADH-quinone oxidoreductase subunit K: nuoK (MC25239_00693); NADH-quinone oxidoreductase subunit M: nuoM (MC25239_00696); NADH-quinone oxidoreductase subunit N: nuoN (MC25239_00697); NADH-quinone oxidoreductase subunit C/D: nuoC (MC25239_00683).
  D-Ribose 5-phosphate <=> 5-Phospho-alpha-D-ribose 1-diphosphate. ATP + D-Ribose 5-phosphate <=> AMP + 5-Phospho-alpha-D-ribose 1-diphosphate (R01049, EC 2.7.6.1). Catalysed by ribose-phosphate pyrophosphokinase: prs (MC25239_00212).
  2-Oxoadipate <=> Glutaryl-CoA. 2-Oxoadipate + CoA + NAD+ <=> Glutaryl-CoA + CO2 + NADH + H+ (R01933, EC 1.2.1.-). Catalysed by dihydrolipoyl dehydrogenase: lpd; 2-oxoglutarate dehydrogenase E2 component (dihydrolipoamide succinyltransferase): sucB.
  Malonyl-[acyl-carrier protein] + Hexadecanoyl-[acp] <=> 3-Oxostearoyl-[acp]. Hexadecanoyl-[acp] + Malonyl-[acyl-carrier protein] <=> 3-Oxostearoyl-[acp] + Acyl-carrier protein + CO2 (R07762, EC 2.3.1.179, 2.3.1.41). Catalysed by 3-oxoacyl-[acyl-carrier-protein] synthase I: fabB; 3-oxoacyl-[acyl-carrier-protein] synthase II: fabF.
  3-Oxostearoyl-[acp] <=> (3R)-3-Hydroxyoctadecanoyl-[acyl-carrier protein]. 3-Oxostearoyl-[acp] + NADPH + H+ <=> (3R)-3-Hydroxyoctadecanoyl-[acyl-carrier protein] + NADP+ (R07763, EC 1.1.1.100). Catalysed by 3-oxoacyl-[acyl-carrier protein] reductase: fabG_1, fabG_2.
  (3R)-3-Hydroxyoctadecanoyl-[acyl-carrier protein] <=> (2E)-Octadecenoyl-[acp]. (3R)-3-Hydroxyoctadecanoyl-[acyl-carrier protein] <=> (2E)-Octadecenoyl-[acp] + H2O (R07764, EC 2.3.1.-, 4.2.1.-). Catalysed by 3-hydroxyacyl-[acyl-carrier-protein] dehydratase: fabZ.
  (2E)-Octadecenoyl-[acp] <=> Octadecanoyl-[acyl-carrier protein]. (2E)-Octadecenoyl-[acp] + NADH + H+ <=> Octadecanoyl-[acyl-carrier protein] + NAD+ (R07765, EC 1.3.1.9). Catalysed by enoyl-[acyl-carrier protein] reductase I: fabI.
  Retinol <=> Retinal. Retinol + NAD+ <=> Retinal + NADH + H+ (R02124, EC 1.1.1.1). Catalysed by S-(hydroxymethyl)glutathione dehydrogenase / alcohol dehydrogenase: frmA (MC25239_00459).
  CoA <=> Acyl-carrier protein. CoA + Apo-[acyl-carrier protein] <=> Adenosine 3',5'-bisphosphate + Acyl-carrier protein (R01625, EC 2.7.8.-). Catalysed by 4'-phosphopantetheinyl transferase: MC25239_01337.
  Pantetheine 4'-phosphate <=> Dephospho-CoA. Dephospho-CoA + H2O <=> Pantetheine 4'-phosphate + AMP (R03036, EC 3.6.1.9). Catalysed by nucleoside triphosphate diphosphatase: mazG (MC25239_01746).
  Acetoacetyl-CoA <=> Acetoacetate. Succinyl-CoA + Acetoacetate <=> Succinate + Acetoacetyl-CoA (R00410, EC 2.8.3.5). Catalysed by 3-oxoacid CoA-transferase subunit A: scoA_1 (MC25239_00713); 3-oxoacid CoA-transferase subunit B: scoB_2 (MC25239_00716).
  (S)-3-Hydroxybutanoyl-CoA <=> (R)-3-Hydroxybutanoyl-CoA (R03276, EC 5.1.2.3). Catalysed by 3-hydroxyacyl-CoA dehydrogenase / enoyl-CoA hydratase / 3-hydroxybutyryl-CoA epimerase / enoyl-CoA isomerase: fadB.
  Propanoyl-CoA <=> Propanoyl phosphate. Propanoyl-CoA + Orthophosphate <=> Propanoyl phosphate + CoA (R00921, EC 2.3.1.8). Catalysed by phosphate acetyltransferase: pta.
  Propanoyl-CoA <=> 2-Methylacetoacetyl-CoA. Propanoyl-CoA + Acetyl-CoA <=> CoA + 2-Methylacetoacetyl-CoA (R00927, EC 2.3.1.16). Catalysed by acetyl-CoA acyltransferase: fadA.
  L-Glutamate <=> L-Glutamine. L-Glutamine + H2O <=> L-Glutamate + Ammonia (R00256, EC 6.3.5.5). Catalysed by carbamoyl-phosphate synthase large subunit: carB; carbamoyl-phosphate synthase small subunit: carA.
  L-Glutamate <=> D-Glutamate (R00260, EC 5.1.1.3). Catalysed by glutamate racemase: murI (MC25239_00221).
  L-Glutamate <=> (S)-1-Pyrroline-5-carboxylate. (S)-1-Pyrroline-5-carboxylate + NAD+ + 2 H2O <=> L-Glutamate + NADH + H+ (R00707, EC 1.2.1.88). Catalysed by RHH-type transcriptional regulator, proline utilization regulon repressor / proline dehydrogenase / delta 1-pyrroline-5-carboxylate dehydrogenase: putA.
  L-erythro-4-Hydroxyglutamate <=> L-1-Pyrroline-3-hydroxy-5-carboxylate. L-1-Pyrroline-3-hydroxy-5-carboxylate + NAD+ + 2 H2O <=> L-erythro-4-Hydroxyglutamate + NADH + H+ (R04444, EC 1.2.1.88). Catalysed by RHH-type transcriptional regulator, proline utilization regulon repressor / proline dehydrogenase / delta 1-pyrroline-5-carboxylate dehydrogenase: putA.
  L-erythro-4-Hydroxyglutamate <=> L-1-Pyrroline-3-hydroxy-5-carboxylate. L-1-Pyrroline-3-hydroxy-5-carboxylate + NADP+ + 2 H2O <=> L-erythro-4-Hydroxyglutamate + NADPH + H+ (R04445, EC 1.2.1.88). Catalysed by RHH-type transcriptional regulator, proline utilization regulon repressor / proline dehydrogenase / delta 1-pyrroline-5-carboxylate dehydrogenase: putA.
  L-erythro-4-Hydroxyglutamate <=> L-4-Hydroxyglutamate semialdehyde. L-erythro-4-Hydroxyglutamate + NADH + H+ <=> L-4-Hydroxyglutamate semialdehyde + NAD+ + H2O (R05051, EC 1.2.1.88). Catalysed by RHH-type transcriptional regulator, proline utilization regulon repressor / proline dehydrogenase / delta 1-pyrroline-5-carboxylate dehydrogenase: putA.
  Pyruvate <=> (S)-Lactate. (S)-Lactate + 2 Ferricytochrome c <=> Pyruvate + 2 Ferrocytochrome c + 2 H+ (R00196, EC 1.1.2.3). Catalysed by L-lactate dehydrogenase (cytochrome): lldD (MC25239_00831).
  Acetaldehyde <=> Acetate. Acetaldehyde + NADP+ + H2O <=> Acetate + NADPH + H+ (R00711, EC 1.2.1.-). Catalysed by aldehyde dehydrogenase: acoD (MC25239_00561).
  Pyruvate <=> (R)-Lactate. (R)-Lactate + 2 Ferricytochrome c <=> Pyruvate + 2 Ferrocytochrome c + 2 H+ (R00197, EC 1.1.2.4). Catalysed by D-lactate dehydrogenase (cytochrome): MC25239_00337.
  Pyruvate <=> Acetyl-CoA. Pyruvate + CoA + NAD+ <=> Acetyl-CoA + CO2 + NADH + H+ (R00209, EC 1.2.1.104). Catalysed by pyruvate dehydrogenase E1 component: aceE (MC25239_00896); dihydrolipoyl dehydrogenase: lpd; pyruvate dehydrogenase E2 component (dihydrolipoyllysine-residue acetyltransferase): aceF (MC25239_00897).
  Pyruvate <=> L-Cysteine. L-Cysteine + H2O <=> Hydrogen sulfide + Pyruvate + Ammonia (R00782, EC 4.4.1.13). Catalysed by cysteine-S-conjugate beta-lyase: metC.
  L-Cystine <=> Thiocysteine. L-Cystine + H2O <=> Pyruvate + Ammonia + Thiocysteine (R02408, EC 4.4.1.13). Catalysed by cysteine-S-conjugate beta-lyase: metC.
  D-Alanine <=> D-Alanyl-D-alanine. ATP + 2 D-Alanine <=> ADP + Orthophosphate + D-Alanyl-D-alanine (R01150, EC 6.3.2.4). Catalysed by D-alanine-D-alanine ligase: ddlB (MC25239_00307).
  L-Cysteine + [Enzyme]-cysteine <=> [Enzyme]-S-sulfanylcysteine. [Enzyme]-cysteine + L-Cysteine <=> [Enzyme]-S-sulfanylcysteine + L-Alanine (R07460, EC 2.8.1.7). Catalysed by cysteine desulfurase: iscS (MC25239_00605).
  Oxaloacetate <=> L-Aspartate. L-Aspartate + H2O + Oxygen <=> Oxaloacetate + Ammonia + Hydrogen peroxide (R00357, EC 1.4.3.16). Catalysed by L-aspartate oxidase: nadB.
  Glyoxylate <=> Glycolate. Glycolate + NAD+ <=> Glyoxylate + NADH + H+ (R00717, EC 1.1.1.29). Catalysed by glycerate dehydrogenase: MC25239_01463.
  2-Oxoglutarate <=> Succinyl-CoA. 2-Oxoglutarate + CoA + NAD+ <=> Succinyl-CoA + CO2 + NADH + H+ (R08549, EC 1.2.1.105). Catalysed by 2-oxoglutarate dehydrogenase E1 component: sucA; dihydrolipoyl dehydrogenase: lpd; 2-oxoglutarate dehydrogenase E2 component (dihydrolipoamide succinyltransferase): sucB.
  2-Methylprop-2-enoyl-CoA <=> (S)-3-Hydroxyisobutyryl-CoA. 2-Methylprop-2-enoyl-CoA + H2O <=> (S)-3-Hydroxyisobutyryl-CoA (R04224, EC 4.2.1.17). Catalysed by 3-hydroxyacyl-CoA dehydrogenase / enoyl-CoA hydratase / 3-hydroxybutyryl-CoA epimerase / enoyl-CoA isomerase: fadB.
  (9Z,12Z,15Z)-Octadecatrienoic acid <=> Phosphatidylcholine. Phosphatidylcholine + H2O <=> 1-Acyl-sn-glycero-3-phosphocholine + (9Z,12Z,15Z)-Octadecatrienoic acid (R07859, EC 3.1.1.4). Catalysed by phospholipase A1/A2: MC25239_01343.
  (9Z,12Z,15Z)-Octadecatrienoic acid <=> Phosphatidylcholine. Phosphatidylcholine + H2O <=> 2-Acyl-sn-glycero-3-phosphocholine + (9Z,12Z,15Z)-Octadecatrienoic acid (R07860, EC 3.1.1.32). Catalysed by phospholipase A1/A2: MC25239_01343.
  D-Phenylalanine <=> Phenylpyruvate. D-Phenylalanine + H2O + Quinone <=> Phenylpyruvate + Ammonia + Hydroquinone (R01374, EC 1.4.5.1). Catalysed by D-amino-acid dehydrogenase: soxB (MC25239_00054).
  3-Fumarylpyruvate <=> Fumarate + Pyruvate. 3-Fumarylpyruvate + H2O <=> Fumarate + Pyruvate (R01085, EC 3.7.1.20). Catalysed by fumarylpyruvate hydrolase: MC25239_00888.
  GTP <=> GMP. GTP + H2O <=> GMP + Diphosphate (R00426, EC 3.6.1.9). Catalysed by nucleoside triphosphate diphosphatase: mazG.
  GTP <=> Guanosine 3'-diphosphate 5'-triphosphate. ATP + GTP <=> AMP + Guanosine 3'-diphosphate 5'-triphosphate (R00429, EC 2.7.6.5). Catalysed by GTP pyrophosphokinase: relA (MC25239_00179); GTP diphosphokinase / guanosine-3',5'-bis(diphosphate) 3'-diphosphatase: spoT (MC25239_00372).
  Guanosine 3'-diphosphate 5'-triphosphate <=> Guanosine 3',5'-bis(diphosphate). Guanosine 3'-diphosphate 5'-triphosphate + H2O <=> Guanosine 3',5'-bis(diphosphate) + Orthophosphate (R03409, EC 3.6.1.11, 3.6.1.40). Catalysed by exopolyphosphatase / guanosine-5'-triphosphate,3'-diphosphate pyrophosphatase: ppx_1 (MC25239_01544), ppx_2 (MC25239_01643).
  Guanosine 3',5'-bis(diphosphate) <=> GDP. Guanosine 3',5'-bis(diphosphate) + H2O <=> GDP + Diphosphate (R00336, EC 3.1.7.2). Catalysed by GTP diphosphokinase / guanosine-3',5'-bis(diphosphate) 3'-diphosphatase: spoT.
  Guanine <=> GMP. GMP + Diphosphate <=> Guanine + 5-Phospho-alpha-D-ribose 1-diphosphate (R01229, EC 2.4.2.8). Catalysed by hypoxanthine phosphoribosyltransferase: hpt (MC25239_00479).
  Xanthine <=> Xanthosine 5'-phosphate. Xanthosine 5'-phosphate + Diphosphate <=> Xanthine + 5-Phospho-alpha-D-ribose 1-diphosphate (R02142, EC 2.4.2.8). Catalysed by hypoxanthine phosphoribosyltransferase: hpt.
  Xanthosine 5'-phosphate <=> Xanthosine. Xanthosine 5'-phosphate + H2O <=> Xanthosine + Orthophosphate (R02719, EC 3.1.3.5). Catalysed by 5'-nucleotidase: MC25239_00339.
  dGTP <=> dGMP. dGTP + H2O <=> dGMP + Diphosphate (R01855, EC 3.6.1.-). Catalysed by XTP/dITP diphosphohydrolase: rdgB (MC25239_00124).
  Deoxyguanosine <=> dGMP. dGMP + H2O <=> Deoxyguanosine + Orthophosphate (R01968, EC 3.1.3.5). Catalysed by 5'-nucleotidase: MC25239_00339.
  Dihydrofolate <=> Folate. Dihydrofolate + NAD+ <=> Folate + NADH + H+ (R02235, EC 1.5.1.3). Catalysed by dihydrofolate reductase: dfrA.
  Folate <=> Tetrahydrofolate. Tetrahydrofolate + 2 NAD+ <=> Folate + 2 NADH + 2 H+ (R00937, EC 1.5.1.3). Catalysed by dihydrofolate reductase: dfrA.
  Folinic acid <=> 5,10-Methenyltetrahydrofolate. ATP + Folinic acid + H+ <=> ADP + Orthophosphate + 5,10-Methenyltetrahydrofolate (R02301, EC 6.3.3.2). Catalysed by 5-formyltetrahydrofolate cyclo-ligase: MC25239_01056.
  Tetrahydrofolate <=> 10-Formyltetrahydrofolate. L-Methionyl-tRNA + 10-Formyltetrahydrofolate <=> Tetrahydrofolate + N-Formylmethionyl-tRNA (R03940, EC 2.1.2.9). Catalysed by methionyl-tRNA formyltransferase: fmt (MC25239_00034).
  Tetrahydrofolate <=> 5,10-Methenyltetrahydrofolate. 5'-Phosphoribosylglycinamide + 5,10-Methenyltetrahydrofolate + H2O <=> 5'-Phosphoribosyl-N-formylglycinamide + Tetrahydrofolate (R04326, EC 2.1.2.2). Catalysed by phosphoribosylglycinamide formyltransferase 1: purN.
  Folate <=> Tetrahydrofolate. Tetrahydrofolate + 2 NADP+ <=> Folate + 2 NADPH + 2 H+ (R00940, EC 1.5.1.3). Catalysed by dihydrofolate reductase: dfrA.
  Dihydrofolate <=> Folate. Dihydrofolate + NADP+ <=> Folate + NADPH + H+ (R02236, EC 1.5.1.3). Catalysed by dihydrofolate reductase: dfrA.
  Thiosulfate <=> Sulfite. Thiosulfate + Cyanide ion <=> Sulfite + Thiocyanate (R01931, EC 2.8.1.1). Catalysed by thiosulfate sulfurtransferase: pspE (MC25239_01580).
  P1,P4-Bis(5'-adenosyl)tetraphosphate <=> ADP. P1,P4-Bis(5'-adenosyl)tetraphosphate + H2O <=> 2 ADP (R00125, EC 3.6.1.41). Catalysed by bis(5'-nucleosyl)-tetraphosphatase (symmetrical): apaH (MC25239_01020).
  Adenosine <=> Adenine. Adenosine + Orthophosphate <=> Adenine + alpha-D-Ribose 1-phosphate (R01561, EC 2.4.2.1). Catalysed by purine-nucleoside/S-methyl-5'-thioadenosine phosphorylase / adenosine deaminase: yfiH.
  AMP <=> Adenine. AMP + Diphosphate <=> Adenine + 5-Phospho-alpha-D-ribose 1-diphosphate (R00190, EC 2.4.2.7). Catalysed by adenine phosphoribosyltransferase: apt (MC25239_00621).
  ATP <=> AMP. ATP + H2O <=> AMP + Diphosphate (R00087, EC 3.6.1.9). Catalysed by nucleoside triphosphate diphosphatase: mazG.
